Lahtvee2016 - Automatically generated model for S. cerevisiae - ref2 (BioModels MODEL1511100019): Arginine metabolism
Organism: Saccharomyces cerevisiae
12 reactions.

1. Carbamoyl-phosphate synthase arginine-specific large chain (r0425), EC 6.3.5.5
   2 ATP + L-glutamine + CO2 + 2 H2O => 2 ADP + L-glutamate + carbamoyl phosphate + phosphate  (cytosol)

2. Ornithine carbamoyltransferase (ARG3_OLD), EC 2.1.3.3
   L-ornithine + carbamoyl phosphate => L-citrulline + phosphate  (cytosol)

3. Argininosuccinate synthase (r0570), EC 6.3.4.5
   ATP + L-aspartate + L-citrulline <=> AMP + N-(L-arginino)succinate + diphosphate  (cytosol)

4. Argininosuccinate lyase (r0571), EC 4.3.2.1
   N-(L-arginino)succinate <=> fumarate + L-arginine  (cytosol)

5. Arginase (r0572), EC 3.5.3.1
   L-arginine + H2O => L-ornithine + urea  (cytosol)

6. Ornithine aminotransferase (r0584), EC 2.6.1.13
   L-ornithine + 2-oxoglutarate => L-glutamate 5-semialdehyde + L-glutamate  (cytosol)

7. Ornithine decarboxylase (r0585), EC 4.1.1.17
   L-ornithine => putrescine + CO2  (cytosol)

8. Amino-acid acetyltransferase (r0566), EC 2.3.1.1
   acetyl-CoA + L-glutamate => coenzyme A + N-acetyl-L-glutamate  (mitochondria)

9. Acetylglutamate kinase (r0567), EC 2.7.2.8
   ATP + N-acetyl-L-glutamate => ADP + N-acetyl-L-gamma-glutamyl phosphate  (mitochondria)

10. N-acetyl-gamma-glutamyl-phosphate reductase (r0560), EC 1.2.1.38
   NADPH + N-acetyl-L-gamma-glutamyl phosphate => NADP(+) + N-acetyl-L-glutamate 5-semialdehyde + phosphate  (mitochondria)

11. Acetylornithine aminotransferase, mitochondrial (r0568), EC 2.6.1.11
   L-glutamate + N-acetyl-L-glutamate 5-semialdehyde => 2-oxoglutarate + N2-acetyl-L-ornithine  (mitochondria)

12. Glutamate N-acetyltransferase (r0583), EC 2.3.1.35
   L-glutamate + N2-acetyl-L-ornithine => L-ornithine + N-acetyl-L-glutamate  (mitochondria)